# Metabolic pathways - Actinoallomurus sp. NBC_01490 (part 10 of 10)
KEGG pathway actq01100
Organism: Actinoallomurus sp. NBC_01490 (Prokaryotes > Bacteria > Actinomycetota > Actinoallomurus)
Projected from a reference pathway through KEGG orthologs, so not all of it need apply to this organism.

Further reactions:
* UDP-N-acetylmuramoyl-L-alanyl-gamma-D-glutamyl-L-lysine <=> UDPMurNAc(oyl-L-Ala-D-gamma-Glu-L-Lys-D-Ala-D-Ala). ATP + UDP-N-acetylmuramoyl-L-alanyl-gamma-D-glutamyl-L-lysine + D-Alanyl-D-alanine <=> ADP + Orthophosphate + UDPMurNAc(oyl-L-Ala-D-gamma-Glu-L-Lys-D-Ala-D-Ala) (R04573, EC 6.3.2.10). Catalysed by UDP-N-acetylmuramoyl-tripeptide--D-alanyl-D-alanine ligase: OG417_20420, OG417_48860.
* UDPMurNAc(oyl-L-Ala-D-gamma-Glu-L-Lys-D-Ala-D-Ala) <=> MurAc(oyl-L-Ala-D-gamma-Glu-L-Lys-D-Ala-D-Ala)-diphospho-undecaprenol. UDPMurNAc(oyl-L-Ala-D-gamma-Glu-L-Lys-D-Ala-D-Ala) + di-trans,poly-cis-Undecaprenyl phosphate <=> UMP + MurAc(oyl-L-Ala-D-gamma-Glu-L-Lys-D-Ala-D-Ala)-diphospho-undecaprenol (R05629, EC 2.7.8.13). Catalysed by phospho-N-acetylmuramoyl-pentapeptide-transferase: mraY.
* MurAc(oyl-L-Ala-D-gamma-Glu-L-Lys-D-Ala-D-Ala)-diphospho-undecaprenol <=> Undecaprenyl-diphospho-N-acetylmuramoyl-(N-acetylglucosamine)-L-alanyl-gamma-D-glutamyl-L-lysyl-D-alanyl-D-alanine. MurAc(oyl-L-Ala-D-gamma-Glu-L-Lys-D-Ala-D-Ala)-diphospho-undecaprenol + UDP-N-acetyl-alpha-D-glucosamine <=> Undecaprenyl-diphospho-N-acetylmuramoyl-(N-acetylglucosamine)-L-alanyl-gamma-D-glutamyl-L-lysyl-D-alanyl-D-alanine + UDP (R05662, EC 2.4.1.227). Catalysed by UDP-N-acetylglucosamine--N-acetylmuramyl-(pentapeptide) pyrophosphoryl-undecaprenol N-acetylglucosamine transferase: murG, OG417_48880.
* XTP <=> Xanthosine 5'-phosphate. XTP + H2O <=> Xanthosine 5'-phosphate + Diphosphate (R02720, EC 3.6.1.66). Catalysed by XTP/dITP diphosphohydrolase: rdgB.
* Pantetheine <=> Pantetheine 4'-phosphate. ATP + Pantetheine <=> ADP + Pantetheine 4'-phosphate (R02971, EC 2.7.1.33). Catalysed by type I pantothenate kinase: coaA; type III pantothenate kinase: OG417_49885.
* UDP-N-acetylmuramoyl-L-alanine <=> UDP-N-acetylmuramate. ATP + UDP-N-acetylmuramate + L-Alanine <=> ADP + Orthophosphate + UDP-N-acetylmuramoyl-L-alanine (R03193, EC 6.3.2.8). Catalysed by UDP-N-acetylmuramate--alanine ligase: murC (OG417_20445).
* O-Acetyl-L-homoserine <=> L-Cystathionine. O-Acetyl-L-homoserine + L-Cysteine <=> L-Cystathionine + Acetate (R03217, EC 2.5.1.48). Catalysed by cystathionine gamma-synthase: OG417_43735.
* 4-Trimethylammoniobutanal <=> 4-Trimethylammoniobutanoate. 4-Trimethylammoniobutanal + NAD+ + H2O <=> 4-Trimethylammoniobutanoate + NADH + H+ (R03283, EC 1.2.1.3). Catalysed by aldehyde dehydrogenase (NAD+): OG417_14520, OG417_32140, OG417_36930, OG417_45840.
* 2-Carboxy-2,5-dihydro-5-oxofuran-2-acetate <=> 3-Carboxy-cis,cis-muconate (R03307, EC 5.5.1.2). Catalysed by 3-carboxy-cis,cis-muconate cycloisomerase: OG417_25800, pcaB (OG417_36155).
* 3-Carboxy-cis,cis-muconate <=> 3,4-Dihydroxybenzoate. 3,4-Dihydroxybenzoate + Oxygen <=> 3-Carboxy-cis,cis-muconate (R01631, EC 1.13.11.3). Catalysed by protocatechuate 3,4-dioxygenase, alpha subunit: pcaG (OG417_36160); protocatechuate 3,4-dioxygenase, beta subunit: pcaH (OG417_36165).
* 3-(2,3-Dihydroxyphenyl)propanoate <=> 2-Hydroxy-6-oxonona-2,4-diene-1,9-dioate. 3-(2,3-Dihydroxyphenyl)propanoate + Oxygen <=> 2-Hydroxy-6-oxonona-2,4-diene-1,9-dioate (R04376, EC 1.13.11.16). Catalysed by 2,3-dihydroxyphenylpropionate 1,2-dioxygenase: OG417_12805.
* 2-Carboxy-2,5-dihydro-5-oxofuran-2-acetate <=> 2-Oxo-2,3-dihydrofuran-5-acetate. 2-Carboxy-2,5-dihydro-5-oxofuran-2-acetate <=> 2-Oxo-2,3-dihydrofuran-5-acetate + CO2 (R03470, EC 4.1.1.44). Catalysed by 4-carboxymuconolactone decarboxylase: OG417_27375, OG417_31970, pcaC (OG417_36145), OG417_48720; 3-oxoadipate enol-lactonase / 4-carboxymuconolactone decarboxylase: pcaD.
* 2',3'-Cyclic AMP <=> 3'-AMP. 2',3'-Cyclic AMP + H2O <=> 3'-AMP (R03537, EC 3.1.4.16). Catalysed by 2',3'-cyclic-nucleotide 2'-phosphodiesterase / 3'-nucleotidase: OG417_08375; 2',3'-cyclic-nucleotide 2'-phosphodiesterase: OG417_15760.
* 3'-AMP <=> Adenosine. 3'-AMP + H2O <=> Adenosine + Orthophosphate (R01562, EC 3.1.3.6). Catalysed by 2',3'-cyclic-nucleotide 2'-phosphodiesterase / 3'-nucleotidase: OG417_08375.
* 2',3'-Cyclic UMP <=> 3'-UMP. 2',3'-Cyclic UMP + H2O <=> 3'-UMP (R03538, EC 3.1.4.16). Catalysed by 2',3'-cyclic-nucleotide 2'-phosphodiesterase / 3'-nucleotidase: OG417_08375; 2',3'-cyclic-nucleotide 2'-phosphodiesterase: OG417_15760.
* 3'-UMP <=> Uridine. 3'-UMP + H2O <=> Uridine + Orthophosphate (R01877, EC 3.1.3.6). Catalysed by 2',3'-cyclic-nucleotide 2'-phosphodiesterase / 3'-nucleotidase: OG417_08375.
* Carbamate <=> Carbamoyl phosphate. ATP + Carbamate <=> ADP + Carbamoyl phosphate (R01395, EC 2.7.2.2, 6.3.5.5). Catalysed by carbamate kinase: OG417_20285; carbamoyl-phosphate synthase large subunit: carB; carbamoyl-phosphate synthase small subunit: carA.
* D-Allose 6-phosphate <=> D-Allulose 6-phosphate (R09030, EC 5.3.1.6). Catalysed by ribose 5-phosphate isomerase B: OG417_10080, OG417_14525, OG417_26235.
* L-Selenocysteine <=> L-Alanine + Hydrogen selenide. L-Selenocysteine + Reduced acceptor <=> Hydrogen selenide + L-Alanine + Acceptor (R03599, EC 4.4.1.16). Catalysed by cysteine desulfurase / selenocysteine lyase: OG417_27550.
* Hydrogen selenide <=> Selenophosphoric acid. ATP + Hydrogen selenide + H2O <=> AMP + Selenophosphoric acid + Orthophosphate (R03595, EC 2.7.9.3). Catalysed by selenide, water dikinase: selD (OG417_27900).
* Selenophosphoric acid <=> L-Selenocysteinyl-tRNA(Sec). L-Seryl-tRNA(Sec) + Selenophosphoric acid <=> L-Selenocysteinyl-tRNA(Sec) + Orthophosphate (R08219, EC 2.9.1.1). Catalysed by L-seryl-tRNA(Ser) seleniumtransferase: selA (OG417_28030).
* 2-Dehydro-3-deoxy-L-fuconate <=> L-Fuconate. L-Fuconate <=> 2-Dehydro-3-deoxy-L-fuconate + H2O (R03688, EC 4.2.1.68). Catalysed by L-fuconate dehydratase: OG417_08745.
* Phylloquinone <=> Phylloquinol. Phylloquinone + NADH + H+ <=> Phylloquinol + NAD+ (R03816, EC 1.6.5.2). Catalysed by NAD(P)H dehydrogenase (quinone): OG417_01480, OG417_09250, OG417_21940; NAD(P)H dehydrogenase (quinone): wrbA, OG417_22215; NAD(P)H dehydrogenase (quinone): OG417_08215, OG417_40575.
* Glutaminyl-tRNA <=> L-Glutamyl-tRNA(Gln). Glutaminyl-tRNA + L-Glutamate + Orthophosphate + ADP <=> L-Glutamyl-tRNA(Gln) + L-Glutamine + ATP + H2O (R03905, EC 6.3.5.7). Catalysed by aspartyl-tRNA(Asn)/glutamyl-tRNA(Gln) amidotransferase subunit A: OG417_06045, OG417_09170, OG417_10290, gatA (OG417_16190), OG417_19995, OG417_35985; aspartyl-tRNA(Asn)/glutamyl-tRNA(Gln) amidotransferase subunit B: gatB (OG417_16195); aspartyl-tRNA(Asn)/glutamyl-tRNA(Gln) amidotransferase subunit C: gatC (OG417_16185).
* 2',3'-Cyclic CMP <=> 3'-CMP. 2',3'-Cyclic CMP + H2O <=> 3'-CMP (R03929, EC 3.1.4.16). Catalysed by 2',3'-cyclic-nucleotide 2'-phosphodiesterase / 3'-nucleotidase: OG417_08375; 2',3'-cyclic-nucleotide 2'-phosphodiesterase: OG417_15760.
* 3'-CMP <=> Cytidine. 3'-CMP + H2O <=> Cytidine + Orthophosphate (R02370, EC 3.1.3.6). Catalysed by 2',3'-cyclic-nucleotide 2'-phosphodiesterase / 3'-nucleotidase: OG417_08375.
* 3-Hydroxyisovaleryl-CoA <=> 3-Methylcrotonyl-CoA. 3-Hydroxyisovaleryl-CoA <=> 3-Methylcrotonyl-CoA + H2O (R04137, EC 4.2.1.17). Catalysed by enoyl-CoA hydratase: OG417_16040, OG417_42120.
* Globoside <=> alpha-D-Galactosyl-(1->4)-beta-D-galactosyl-(1->4)-beta-D-glucosyl-(1<->1)-ceramide. alpha-D-Galactosyl-(1->4)-beta-D-galactosyl-(1->4)-beta-D-glucosyl-(1<->1)-ceramide + N-Acetyl-D-galactosamine <=> Globoside + H2O (R04184, EC 3.2.1.52). Catalysed by hexosaminidase: OG417_12605, OG417_23470, OG417_25660, OG417_30315, OG417_31765.
* alpha-D-Galactosyl-(1->4)-beta-D-galactosyl-(1->4)-beta-D-glucosyl-(1<->1)-ceramide <=> Lactosylceramide. alpha-D-Galactosyl-(1->4)-beta-D-galactosyl-(1->4)-beta-D-glucosyl-(1<->1)-ceramide + H2O <=> D-Galactose + Lactosylceramide (R03618, EC 3.2.1.22). Catalysed by alpha-galactosidase: OG417_33995, OG417_38485; alpha-galactosidase: OG417_12585, OG417_13590, OG417_16705, OG417_23740, OG417_47830.
* (2S,3S)-3-Hydroxy-2-methylbutanoyl-CoA <=> 2-Methylbut-2-enoyl-CoA. (2S,3S)-3-Hydroxy-2-methylbutanoyl-CoA <=> 2-Methylbut-2-enoyl-CoA + H2O (R04204, EC 4.2.1.17). Catalysed by enoyl-CoA hydratase: OG417_16040, OG417_42120.
* 2-Methylbut-2-enoyl-CoA <=> (S)-2-Methylbutanoyl-CoA. (S)-2-Methylbutanoyl-CoA + Acceptor <=> 2-Methylbut-2-enoyl-CoA + Reduced acceptor (R03172, EC 1.3.8.5, 1.3.8.7). Catalysed by acyl-CoA dehydrogenase: OG417_21450, OG417_22160, OG417_25895, OG417_30835, OG417_34980, OG417_39315; short-chain 2-methylacyl-CoA dehydrogenase: OG417_06820.
* (1E)-4-Oxobut-1-ene-1,2,4-tricarboxylate <=> (1E,3E)-4-Hydroxybuta-1,3-diene-1,2,4-tricarboxylate (R07839, EC 5.3.2.8). Catalysed by 4-oxalomesaconate tautomerase: OG417_31820.
* O-1-Alk-1-enyl-2-acyl-sn-glycero-3-phosphoethanolamine <=> 1-Alkenyl-2-acylglycerol. O-1-Alk-1-enyl-2-acyl-sn-glycero-3-phosphoethanolamine + H2O <=> 1-Alkenyl-2-acylglycerol + Ethanolamine phosphate (R07381, EC 3.1.4.3). Catalysed by phospholipase C: OG417_16310, OG417_20920, OG417_30350, OG417_36375, OG417_37840, OG417_37845.
* 4-Carboxy-4-hydroxy-2-oxoadipate <=> (1E)-4-Oxobut-1-ene-1,2,4-tricarboxylate. 4-Carboxy-4-hydroxy-2-oxoadipate <=> (1E)-4-Oxobut-1-ene-1,2,4-tricarboxylate + H2O (R04478, EC 4.2.1.83). Catalysed by 4-oxalmesaconate hydratase: OG417_26270, OG417_26820; 4-oxalomesaconate hydratase: OG417_13660.
* N-Acetyl-D-galactosaminyl-(N-acetylneuraminyl)-D-galactosyl-D-glucosylceramide <=> GM3. N-Acetyl-D-galactosaminyl-(N-acetylneuraminyl)-D-galactosyl-D-glucosylceramide + H2O <=> GM3 + N-Acetyl-D-galactosamine (R04586, EC 3.2.1.52). Catalysed by hexosaminidase: OG417_12605, OG417_23470, OG417_25660, OG417_30315, OG417_31765.
* GM3 <=> Lactosylceramide. Lactosylceramide + N-Acetylneuraminate <=> GM3 + H2O (R03491, EC 3.2.1.18). Catalysed by sialidase-1: OG417_33655, OG417_33690.
* 3-(3-Hydroxyphenyl)propanoic acid <=> 3-(2,3-Dihydroxyphenyl)propanoate. 3-(3-Hydroxyphenyl)propanoic acid + Oxygen + NADH + H+ <=> 3-(2,3-Dihydroxyphenyl)propanoate + H2O + NAD+ (R06786, EC 1.14.13.127). Catalysed by 3-(3-hydroxy-phenyl)propionate hydroxylase: OG417_12770, OG417_12780.
* Phenylpropanoate <=> cis-3-(Carboxy-ethyl)-3,5-cyclo-hexadiene-1,2-diol. Phenylpropanoate + Oxygen + NADH + H+ <=> cis-3-(Carboxy-ethyl)-3,5-cyclo-hexadiene-1,2-diol + NAD+ (R06782, EC 1.14.12.19). Catalysed by 3-phenylpropionate/trans-cinnamate dioxygenase ferredoxin reductase component: OG417_18705, OG417_19725, OG417_26310; 3-phenylpropionate/trans-cinnamate dioxygenase ferredoxin component: OG417_23315, OG417_27540.
* 5-Hydroxyindoleacetaldehyde <=> 5-Hydroxyindoleacetate. 5-Hydroxyindoleacetaldehyde + NAD+ + H2O <=> 5-Hydroxyindoleacetate + H+ + NADH (R04903, EC 1.2.1.3). Catalysed by aldehyde dehydrogenase (NAD+): OG417_14520, OG417_32140, OG417_36930, OG417_45840.
* 5-Hydroxykynurenamine <=> 5-Hydroxykynurenine. 5-Hydroxykynurenamine + CO2 <=> 5-Hydroxykynurenine (R04909, EC 4.1.1.28). Catalysed by aromatic-L-amino-acid/L-tryptophan decarboxylase: OG417_27950, OG417_29015.
* L-Selenocysteine <=> L-Selenocystathionine. O-Phosphorylhomoserine + L-Selenocysteine <=> L-Selenocystathionine + Orthophosphate (R04944, EC 2.5.1.48). Catalysed by cystathionine gamma-synthase: OG417_43735.
* L-Selenocystathionine <=> Selenohomocysteine. L-Selenocystathionine + H2O <=> Selenohomocysteine + Ammonia + Pyruvate (R04941, EC 4.4.1.13). Catalysed by cysteine-S-conjugate beta-lyase: OG417_53225.
* Selenohomocysteine <=> L-Selenomethionine. Selenohomocysteine + 5-Methyltetrahydropteroyltri-L-glutamate <=> L-Selenomethionine + Tetrahydropteroyltri-L-glutamate (R09365, EC 2.1.1.13). Catalysed by 5-methyltetrahydrofolate--homocysteine methyltransferase: metH.
* L-Selenomethionine <=> Selenomethionyl-tRNA(Met). ATP + L-Selenomethionine + tRNA(Met) <=> AMP + Diphosphate + Selenomethionyl-tRNA(Met) (R04773, EC 6.1.1.10). Catalysed by methionyl-tRNA synthetase: metG (OG417_44170).
* L-Selenocysteine <=> L-Selenocystathionine. O-Succinyl-L-homoserine + L-Selenocysteine <=> L-Selenocystathionine + Succinate (R04946, EC 2.5.1.48). Catalysed by cystathionine gamma-synthase: OG417_43735.
* D-Urobilinogen <=> Bilirubin beta-diglucuronide. Bilirubin beta-diglucuronide + 2 H2O + 3 Reduced acceptor <=> D-Urobilinogen + 2 D-Glucuronate + 3 Acceptor (R04979, EC 3.2.1.31). Catalysed by beta-glucuronidase: uidA.
* GA2 <=> Lactosylceramide. GA2 + H2O <=> Lactosylceramide + N-Acetyl-D-galactosamine (R03492, EC 3.2.1.52). Catalysed by hexosaminidase: OG417_12605, OG417_23470, OG417_25660, OG417_30315, OG417_31765.
* 2',3'-Cyclic GMP <=> Guanosine 3'-phosphate. 2',3'-Cyclic GMP + H2O <=> Guanosine 3'-phosphate (R05135, EC 3.1.4.16). Catalysed by 2',3'-cyclic-nucleotide 2'-phosphodiesterase / 3'-nucleotidase: OG417_08375; 2',3'-cyclic-nucleotide 2'-phosphodiesterase: OG417_15760.
* Guanosine 3'-phosphate <=> Guanosine. Guanosine 3'-phosphate + H2O <=> Guanosine + Orthophosphate (R02148, EC 3.1.3.6). Catalysed by 2',3'-cyclic-nucleotide 2'-phosphodiesterase / 3'-nucleotidase: OG417_08375.
* trans-3-Chloroacrylic acid <=> trans-3-Chloroallyl aldehyde. trans-3-Chloroallyl aldehyde + H2O <=> trans-3-Chloroacrylic acid + 2 H+ (R05237, EC 1.2.1.3). Catalysed by aldehyde dehydrogenase (NAD+): OG417_14520, OG417_32140, OG417_36930, OG417_45840.
* trans-3-Chloroallyl aldehyde <=> trans-3-Chloro-2-propene-1-ol. trans-3-Chloro-2-propene-1-ol + NAD+ <=> trans-3-Chloroallyl aldehyde + NADH + H+ (R05233, EC 1.1.1.1). Catalysed by alcohol dehydrogenase: OG417_01065; S-(hydroxymethyl)glutathione dehydrogenase / alcohol dehydrogenase: OG417_14935; alcohol dehydrogenase, propanol-preferring: OG417_08360, OG417_29935, OG417_46065.
* trans-3-Chloro-2-propene-1-ol <=> trans-1,3-Dichloropropene. trans-1,3-Dichloropropene + H2O <=> trans-3-Chloro-2-propene-1-ol + Hydrochloric acid (R05367, EC 3.8.1.5). Catalysed by haloalkane dehalogenase: OG417_05935, OG417_42345.
* cis-3-Chloroacrylic acid <=> cis-3-Chloroallyl aldehyde. cis-3-Chloroallyl aldehyde + H2O <=> cis-3-Chloroacrylic acid + 2 H+ (R05238, EC 1.2.1.3). Catalysed by aldehyde dehydrogenase (NAD+): OG417_14520, OG417_32140, OG417_36930, OG417_45840.
* cis-3-Chloroallyl aldehyde <=> cis-3-Chloro-2-propene-1-ol. cis-3-Chloro-2-propene-1-ol + NAD+ <=> cis-3-Chloroallyl aldehyde + NADH + H+ (R05234, EC 1.1.1.1). Catalysed by alcohol dehydrogenase: OG417_01065; S-(hydroxymethyl)glutathione dehydrogenase / alcohol dehydrogenase: OG417_14935; alcohol dehydrogenase, propanol-preferring: OG417_08360, OG417_29935, OG417_46065.
* cis-3-Chloro-2-propene-1-ol <=> cis-1,3-Dichloropropene. cis-1,3-Dichloropropene + H2O <=> cis-3-Chloro-2-propene-1-ol + Hydrochloric acid (R05368, EC 3.8.1.5). Catalysed by haloalkane dehalogenase: OG417_05935, OG417_42345.
* Chloroacetic acid <=> Chloroacetaldehyde. Chloroacetaldehyde + NAD+ + H2O <=> Chloroacetic acid + NADH + H+ (R05286, EC 1.2.1.3). Catalysed by aldehyde dehydrogenase (NAD+): OG417_14520, OG417_32140, OG417_36930, OG417_45840.
* 2-Chloroethanol <=> 1,2-Dichloroethane. 1,2-Dichloroethane + H2O <=> 2-Chloroethanol + Hydrochloric acid (R05284, EC 3.8.1.5). Catalysed by haloalkane dehalogenase: OG417_05935, OG417_42345.
* Chloroacetic acid <=> Glycolate. Chloroacetic acid + H2O <=> Glycolate + Hydrochloric acid (R05287, EC 3.8.1.2, 3.8.1.3). Catalysed by 2-haloacid dehalogenase: OG417_01580, OG417_06040; haloacetate dehalogenase: OG417_45995, OG417_50200.
* Adipate semialdehyde <=> Adipate. Adipate semialdehyde + NADP+ + H2O <=> Adipate + NADPH + H+ (R05099, EC 1.2.1.4). Catalysed by NADP-dependent aldehyde dehydrogenase: OG417_24665, OG417_28700.
* Adipyl-CoA <=> 5-Carboxy-2-pentenoyl-CoA. Adipyl-CoA + FAD <=> 5-Carboxy-2-pentenoyl-CoA + FADH2 (R06943, EC 1.3.99.-). Catalysed by acyl-CoA dehydrogenase: OG417_05255.
* cis-2-Chloro-4-carboxymethylenebut-2-en-1,4-olide <=> 2-Chloromaleylacetate. cis-2-Chloro-4-carboxymethylenebut-2-en-1,4-olide + H2O <=> 2-Chloromaleylacetate (R05511, EC 3.1.1.45). Catalysed by carboxymethylenebutenolidase: OG417_27685.
* D-Galactarate <=> 5-Dehydro-4-deoxy-D-glucarate. D-Galactarate <=> 5-Dehydro-4-deoxy-D-glucarate + H2O (R05608, EC 4.2.1.42). Catalysed by L-talarate/galactarate dehydratase: OG417_13340.
* Cobalt-precorrin 3 <=> Cobalt-precorrin 4. Cobalt-precorrin 3 + S-Adenosyl-L-methionine <=> Cobalt-precorrin 4 + S-Adenosyl-L-homocysteine (R05809, EC 2.1.1.131). Catalysed by cobalt-precorrin 5A hydrolase / cobalt-factor III methyltransferase / precorrin-3B C17-methyltransferase: cobJ.
* Phenanthrene-3,4-diol <=> 2-Hydroxy-2H-benzo[h]chromene-2-carboxylate. Phenanthrene-3,4-diol + Oxygen <=> 2-Hydroxy-2H-benzo[h]chromene-2-carboxylate (R05650, EC 1.13.11.-). Catalysed by extradiol dioxygenase: OG417_51270.
* L-Allothreonine <=> Glycine. L-Allothreonine <=> Glycine + Acetaldehyde (R06171, EC 4.1.2.48). Catalysed by threonine aldolase: OG417_49295.
* (R,R)-Tartaric acid <=> 2-Hydroxy-3-oxosuccinate. (R,R)-Tartaric acid + NAD+ <=> 2-Hydroxy-3-oxosuccinate + NADH + H+ (R06180, EC 1.1.1.93). Catalysed by tartrate dehydrogenase/decarboxylase / D-malate dehydrogenase: OG417_00215.
* 4'-Hydroxyacetophenone <=> 4-Hydroxyphenyl acetate. 4'-Hydroxyacetophenone + NADPH + H+ + Oxygen <=> 4-Hydroxyphenyl acetate + NADP+ + H2O (R06892, EC 1.14.13.84). Catalysed by 4-hydroxyacetophenone monooxygenase: OG417_12765.
* (R)-Lipoate <=> Lipoyl-AMP. ATP + (R)-Lipoate <=> Diphosphate + Lipoyl-AMP (R07770, EC 6.3.1.20). Catalysed by lipoate---protein ligase: OG417_41070.
* 4-Fluoromuconolactone <=> 2-Maleylacetate. 4-Fluoromuconolactone + H2O <=> 2-Maleylacetate + Hydrofluoric acid (R08121, EC 3.1.1.45). Catalysed by carboxymethylenebutenolidase: OG417_27685.
* 1D-chiro-Inositol <=> 1-Keto-D-chiro-inositol. 1D-chiro-Inositol + NAD+ <=> 1-Keto-D-chiro-inositol + NADH + H+ (R09951, EC 1.1.1.369). Catalysed by myo-inositol 2-dehydrogenase / D-chiro-inositol 1-dehydrogenase: OG417_37340.
* Linamarin <=> Acetone cyanohydrin. Linamarin + H2O <=> Acetone cyanohydrin + beta-D-Glucose (R10040, EC 3.2.1.21). Catalysed by beta-glucosidase: OG417_13875, OG417_16210, OG417_35540, OG417_41795; beta-glucosidase: OG417_00475, OG417_11520, OG417_13880, OG417_17435, OG417_24545, OG417_35465.
* Furfural <=> 2-Furoate. Furfural + H2O + Oxygen <=> 2-Furoate + Hydrogen peroxide (R10212). Catalysed by 5-(hydroxymethyl)furfural/furfural oxidase: OG417_12875.
* 2-Furoyl-CoA <=> S-(5-Hydroxy-2-furoyl)-CoA. 2-Furoyl-CoA + Acceptor + H2O <=> S-(5-Hydroxy-2-furoyl)-CoA + Reduced acceptor (R02987, EC 1.3.99.8). Catalysed by 2-furoyl-CoA dehydrogenase 2Fe-2S iron sulfur subunit: OG417_37250, OG417_48800.
* Propan-2-ol <=> Acetone. Propan-2-ol + NAD+ <=> Acetone + NADH + H+ (R10703, EC 1.1.1.-). Catalysed by NAD+-dependent secondary alcohol dehydrogenase Adh1: OG417_12840.
* (S)-2-Aminobutanoate <=> 2-Oxobutanoate. (S)-2-Aminobutanoate + 2-Oxoglutarate <=> 2-Oxobutanoate + L-Glutamate (R10991, EC 2.6.1.42). Catalysed by branched-chain amino acid aminotransferase: OG417_16335, OG417_25605.
* (S)-2-Aminobutanoate <=> gamma-L-Glutamyl-L-2-aminobutyrate. ATP + L-Glutamate + (S)-2-Aminobutanoate <=> ADP + Orthophosphate + gamma-L-Glutamyl-L-2-aminobutyrate (R10993, EC 6.3.2.2). Catalysed by glutamate---cysteine ligase: egtA.
* (R)-Lipoate <=> Enzyme N6-(lipoyl)lysine. ATP + (R)-Lipoate + [Lipoyl-carrier protein]-L-lysine <=> Protein N6-(lipoyl)lysine + AMP + Diphosphate (R11143, EC 6.3.1.20). Catalysed by lipoate---protein ligase: OG417_41070.
* Acyl-[acyl-carrier protein] <=> Acyl phosphate. Acyl-[acyl-carrier protein] + Orthophosphate <=> Acyl phosphate + Acyl-carrier protein (R12240, EC 2.3.1.274). Catalysed by phosphate acyltransferase: plsX (OG417_45800).
* (R)-Lipoate <=> Lipoylprotein. ATP + (R)-Lipoate + Glycine cleavage system H <=> Lipoylprotein + AMP + Diphosphate (R12433, EC 6.3.1.20). Catalysed by lipoate---protein ligase: OG417_41070.
* Dihydrolipoate <=> Dihydrolipoyl-AMP. ATP + Dihydrolipoate <=> Dihydrolipoyl-AMP + Diphosphate (R12434). Catalysed by lipoate---protein ligase: OG417_41070.
* Bilirubin <=> Biliverdin. Bilirubin + Oxidised coenzyme F420-(gamma-Glu)n <=> Biliverdin + Reduced coenzyme F420-(gamma-Glu)n (R12481, EC 1.3.98.-). Catalysed by F420H(2)-dependent biliverdin reductase: OG417_36535.
* Daidzin <=> Daidzein. Daidzin + H2O <=> Daidzein + beta-D-Glucose (R13051, EC 3.2.1.21). Catalysed by beta-glucosidase: OG417_13875, OG417_16210, OG417_35540, OG417_41795; beta-glucosidase: OG417_00475, OG417_11520, OG417_13880, OG417_17435, OG417_24545, OG417_35465.
* Acyl-[acyl-carrier protein] + Malonyl-[acyl-carrier protein] <=> 3-Oxoacyl-[acyl-carrier protein] + CO2 + Acyl-carrier protein (R02768, EC 2.3.1.179). Catalysed by 3-oxoacyl-[acyl-carrier-protein] synthase II: fabF.
* 1,3,4,6-Tetrachloro-1,4-cyclohexadiene + H2O <=> 2,4,5-Trichloro-2,5-cyclohexadiene-1-ol + Hydrochloric acid (R05369, EC 3.8.1.5). Catalysed by haloalkane dehalogenase: OG417_05935, OG417_42345.
* 2,4,5-Trichloro-2,5-cyclohexadiene-1-ol + H2O <=> 2,5-Dichloro-2,5-cyclohexadiene-1,4-diol + Hydrochloric acid (R05370, EC 3.8.1.5). Catalysed by haloalkane dehalogenase: OG417_05935, OG417_42345.

Other genes on the map:
* OG417_44045: acyl-CoA desaturase [K00507; EC 1.14.19.1]
* atpB (OG417_09675): F0F1 ATP synthase subunit A [K02108]
* atpB (OG417_13375): F0F1 ATP synthase subunit A [K02108]
* OG417_09685: F0F1 ATP synthase subunit B [K02109]
* atpE (OG417_09680): ATP synthase F0 subunit C [K02110]
* atpA (OG417_09695): F0F1 ATP synthase subunit alpha [K02111; EC 7.1.2.2, 7.2.2.1]
* atpD (OG417_09705): F0F1 ATP synthase subunit beta [K02112; EC 7.1.2.2, 7.2.2.1]
* OG417_09690: F0F1 ATP synthase subunit delta [K02113]
* OG417_09710: F0F1 ATP synthase subunit epsilon [K02114]
* OG417_09700: F0F1 ATP synthase subunit gamma [K02115]
* OG417_02395: V-type ATP synthase subunit A [K02117; EC 7.1.2.2, 7.2.2.1]
* OG417_02390: V-type ATP synthase subunit B [K02118]
* OG417_02385: V-type ATP synthase subunit D [K02120]
* OG417_02410: hypothetical protein [K02123]
* OG417_02405: ATP synthase subunit C [K02124]
* ctaD (OG417_19475): cytochrome c oxidase subunit I [K02274; EC 7.1.1.9]
* ctaD (OG417_29395): cytochrome c oxidase subunit I [K02274; EC 7.1.1.9]
* ctaD (OG417_33460): cytochrome c oxidase subunit I [K02274; EC 7.1.1.9]
* ctaD (OG417_48480): cytochrome c oxidase subunit I [K02274; EC 7.1.1.9]
* coxB (OG417_19470): cytochrome c oxidase subunit II [K02275; EC 7.1.1.9]
* OG417_19500: heme-copper oxidase subunit III [K02276; EC 7.1.1.9]
* OG417_48330: glucosamine-6-phosphate deaminase [K02564; EC 3.5.99.6]
* OG417_20410: penicillin-binding protein 2 [K03587; EC 3.4.16.4]
* OG417_00175: FAD-dependent oxidoreductase [K03885; EC 1.6.5.9]
* OG417_08065: FAD-dependent oxidoreductase [K03885; EC 1.6.5.9]
* OG417_24485: NAD(P)/FAD-dependent oxidoreductase [K03885; EC 1.6.5.9]
* OG417_24920: FAD-dependent oxidoreductase [K03885; EC 1.6.5.9]
* OG417_43785: NAD(P)/FAD-dependent oxidoreductase [K03885; EC 1.6.5.9]
* OG417_52235: FAD-dependent oxidoreductase [K03885; EC 1.6.5.9]
* OG417_19505: cytochrome c [K03889; EC 7.1.1.8]
* OG417_19510: Rieske (2Fe-2S) protein [K03890; EC 7.1.1.8]
* OG417_00295: cytochrome bc complex cytochrome b subunit [K03891; EC 7.1.1.8]
* OG417_19515: ubiquinol-cytochrome c reductase cytochrome b subunit [K03891; EC 7.1.1.8]
* OG417_29390: ubiquinol-cytochrome c reductase cytochrome b subunit [K03891; EC 7.1.1.8]
* OG417_48470: cytochrome b N-terminal domain-containing protein [K03891; EC 7.1.1.8]
* OG417_02320: penicillin-binding protein 2 [K05364]
* mrdA (OG417_41925): penicillin-binding protein 2 [K05515; EC 3.4.16.4]
* OG417_01190: D-alanyl-D-alanine carboxypeptidase [K07258; EC 3.4.16.4]
* OG417_06335: D-alanyl-D-alanine carboxypeptidase [K07258; EC 3.4.16.4]
* OG417_36750: D-alanyl-D-alanine carboxypeptidase [K07258; EC 3.4.16.4]
* dacB (OG417_03960): D-alanyl-D-alanine carboxypeptidase/D-alanyl-D-alanine-endopeptidase [K07259; EC 3.4.16.4, 3.4.21.-]
* dacB (OG417_04915): D-alanyl-D-alanine carboxypeptidase/D-alanyl-D-alanine-endopeptidase [K07259; EC 3.4.16.4, 3.4.21.-]
* dacB (OG417_50070): D-alanyl-D-alanine carboxypeptidase/D-alanyl-D-alanine-endopeptidase [K07259; EC 3.4.16.4, 3.4.21.-]
* OG417_09410: hypothetical protein [K15066; EC 2.1.1.341]
* OG417_21095: hypothetical protein [K15066; EC 2.1.1.341]
* OG417_42925: flavin reductase family protein [K21297; EC 1.5.1.36]
* OG417_50500: acyl-CoA desaturase [K22769; EC 1.14.19.-]
* OG417_50495: ferredoxin reductase [K22770]
* OG417_20780: glucose 1-dehydrogenase [K22969; EC 1.1.1.47]
* OG417_24400: glucose 1-dehydrogenase [K22969; EC 1.1.1.47]
* OG417_19480: cytochrome c oxidase subunit 4 [K27109; EC 7.1.1.9]

Modules complete in this genome:
* Valine/isoleucine biosynthesis, pyruvate => valine / 2-oxobutanoate => isoleucine (M00019)
* Serine biosynthesis, glycerate-3P => serine (M00020)
* Tryptophan biosynthesis, chorismate => tryptophan (M00023)
* GABA (gamma-Aminobutyrate) shunt (M00027)
* Tetrahydrofolate biosynthesis, GTP => THF (M00126)
* C10-C20 isoprenoid biosynthesis, bacteria (M00364)
* C10-C20 isoprenoid biosynthesis, archaea (M00365)
* Ornithine biosynthesis, glutamate => ornithine (M00028)
* Methionine degradation (M00035)
* De novo purine biosynthesis, PRPP + glutamine => IMP (M00048)
* Adenine ribonucleotide biosynthesis, IMP => ADP,ATP (M00049)
* Guanine ribonucleotide biosynthesis, IMP => GDP,GTP (M00050)
* Pyrimidine ribonucleotide biosynthesis, UMP => UDP/UTP,CDP/CTP (M00052)
* Ectoine biosynthesis, aspartate => ectoine (M00033)
* Deoxyribonucleotide biosynthesis, ADP/GDP/CDP/UDP => dATP/dGTP/dCTP/dUTP (M00053)
* beta-Oxidation, acyl-CoA synthesis (M00086)
* NADH:quinone oxidoreductase, prokaryotes (M00144)
* Citrate cycle, first carbon oxidation, oxaloacetate => 2-oxoglutarate (M00010)
* Citrate cycle, second carbon oxidation, 2-oxoglutarate => oxaloacetate (M00011)
* Glyoxylate cycle (M00012)
* Glycolysis, core module involving three-carbon compounds (M00002)
* Gluconeogenesis, oxaloacetate => fructose-6P (M00003)
* Pentose phosphate pathway (Pentose phosphate cycle) (M00004)
* PRPP biosynthesis, ribose-5P => PRPP (M00005)
* Pentose phosphate pathway, oxidative phase, glucose-6P => ribulose-5P (M00006)
* Glycolysis (Embden-Meyerhof pathway), glucose => pyruvate (M00001)
* NAD biosynthesis, aspartate => quinolinate => NAD (M00115)
* Pantothenate biosynthesis, valine/L-aspartate => pantothenate (M00119)
* Pentose phosphate pathway, non-oxidative phase, fructose-6P => ribose-5P (M00007)
* Citrate cycle (TCA cycle, Krebs cycle) (M00009)
* Proline biosynthesis, glutamate => proline (M00015)
* Lysine biosynthesis, succinyl-DAP pathway, aspartate => lysine (M00016)
* Methionine biosynthesis, aspartate => homoserine => methionine (M00017)
* Threonine biosynthesis, aspartate => homoserine => threonine (M00018)
* Coenzyme A biosynthesis, pantothenate => CoA (M00120)
* Biotin biosynthesis, pimeloyl-ACP/CoA => biotin (M00123)
* C5 isoprenoid biosynthesis, non-mevalonate pathway (M00096)
* Lycopene biosynthesis, geranylgeranyl-PP => lycopene (M00097)
* Trans-cinnamate degradation, trans-cinnamate => acetyl-CoA (M00545)
* Purine degradation, xanthine => urea (M00546)
* Cytochrome bc1 complex respiratory unit (M00151)
* Cytochrome c oxidase, prokaryotes (M00155)
* Betaine biosynthesis, choline => betaine (M00555)
* Glycine cleavage system (M00621)
* Galactose degradation, Leloir pathway, galactose => alpha-D-glucose-1P (M00632)
* UDP-Gal biosynthesis, Gal => UDP-Gal (M00554)
* Isoleucine biosynthesis, threonine => 2-oxobutanoate => isoleucine (M00570)
* F-type ATPase, prokaryotes and chloroplasts (M00157)
* Leucine biosynthesis, 2-oxoisovalerate => 2-oxoisocaproate (M00432)
* Fatty acid biosynthesis, initiation (M00082)
* CAM (Crassulacean acid metabolism), dark (M00168)
* Pyruvate oxidation, pyruvate => acetyl-CoA (M00307)
* Arginine biosynthesis, ornithine => arginine (M00844)
* Siroheme biosynthesis, glutamyl-tRNA => siroheme (M00846)
* Lipoic acid biosynthesis, plants and bacteria, octanoyl-ACP => dihydrolipoyl-E2/H (M00881)
* Pyrimidine deoxyribonucleotide biosynthesis, UDP => dTTP (M00938)
* Proline degradation, proline => glutamate (M00970)
* Proline metabolism (M00972)
* Heme biosynthesis, bacteria, glutamyl-tRNA => coproporphyrin III => heme (M00926)
* UDP-GlcNAc biosynthesis, prokaryotes, Fru-6P => UDP-GlcNAc (M00909)
* Adenine ribonucleotide degradation, AMP => Urate (M00958)
* Pyridoxal phosphate biosynthesis, R5P + glyceraldehyde-3P + glutamine => pyridoxal-P (M00916)
* UDP-MurNAc biosynthesis, Fru-6P => UDP-MurNAc (M00995)
* Ornithine-ammonia cycle (M00978)
* UDP-Galf biosynthesis, UDP-Glc => UDP-Galf (M01004)
* GDP-Man biosynthesis, Fru-6P => GDP-Man (M01000)

Related pathways:
* Glycolysis / Gluconeogenesis; Citrate cycle (TCA cycle); Pentose phosphate pathway; Pentose and glucuronate interconversions; Fructose and mannose metabolism; Galactose metabolism; Ascorbate and aldarate metabolism; Fatty acid biosynthesis; Fatty acid degradation; Secondary bile acid biosynthesis; Ubiquinone and other terpenoid-quinone biosynthesis; Oxidative phosphorylation; Arginine biosynthesis; Purine metabolism; Pyrimidine metabolism; Alanine, aspartate and glutamate metabolism; Glycine, serine and threonine metabolism; Monobactam biosynthesis; Cysteine and methionine metabolism; Valine, leucine and isoleucine degradation; Valine, leucine and isoleucine biosynthesis; Lysine biosynthesis; Lysine degradation; Penicillin and cephalosporin biosynthesis; Arginine and proline metabolism; Carbapenem biosynthesis; Histidine metabolism; Tyrosine metabolism; Phenylalanine metabolism; Chlorocyclohexane and chlorobenzene degradation; Benzoate degradation; Fluorobenzoate degradation; Furfural degradation; Tryptophan metabolism; Phenylalanine, tyrosine and tryptophan biosynthesis; Novobiocin biosynthesis; Staurosporine biosynthesis; Phenazine biosynthesis; beta-Alanine metabolism; Taurine and hypotaurine metabolism; Selenocompound metabolism; Cyanoamino acid metabolism; D-Amino acid metabolism; Glutathione metabolism; Starch and sucrose metabolism; Other glycan degradation; Other types of O-glycan biosynthesis; Mannose type O-glycan biosynthesis; Amino sugar and nucleotide sugar metabolism; Streptomycin biosynthesis; Polyketide sugar unit biosynthesis; Acarbose and validamycin biosynthesis; Lipopolysaccharide biosynthesis; O-Antigen nucleotide sugar biosynthesis; O-Antigen repeat unit biosynthesis; Exopolysaccharide biosynthesis; Peptidoglycan biosynthesis; Teichoic acid biosynthesis; Glycerolipid metabolism; Inositol phosphate metabolism; Glycerophospholipid metabolism; Ether lipid metabolism; alpha-Linolenic acid metabolism; Sphingolipid metabolism; Pyruvate metabolism; Dioxin degradation; Xylene degradation; Toluene degradation; Polycyclic aromatic hydrocarbon degradation; Chloroalkane and chloroalkene degradation; Naphthalene degradation; Aminobenzoate degradation; Glyoxylate and dicarboxylate metabolism; Nitrotoluene degradation; Propanoate metabolism; Ethylbenzene degradation; Styrene degradation; Butanoate metabolism; C5-Branched dibasic acid metabolism; One carbon pool by folate; Methane metabolism; Thiamine metabolism; Riboflavin metabolism; Vitamin B6 metabolism; Nicotinate and nicotinamide metabolism; Pantothenate and CoA biosynthesis; Biotin metabolism; Lipoic acid metabolism; Folate biosynthesis; Porphyrin metabolism; Terpenoid backbone biosynthesis; Limonene degradation; Carotenoid biosynthesis; Pinene, camphor and geraniol degradation; Sesquiterpenoid and triterpenoid biosynthesis; Nitrogen metabolism; Sulfur metabolism; Caprolactam degradation; Degradation of flavonoids; Steroid degradation; Biosynthesis of various alkaloids; Biosynthesis of various antibiotics; Biosynthesis of various plant secondary metabolites; Biosynthesis of unsaturated fatty acids; Biosynthesis of siderophore group nonribosomal peptides; Biosynthesis of vancomycin group antibiotics; Biosynthesis of type II polyketide products; Biosynthesis of enediyne antibiotics
